One subsystem of BiGGr 562_45705, a genome-scale metabolic model of Escherichia coli (genome 562.45705): 246 reactions and 26 genes (part 1 of 2).
The model file names no subsystems; reactions are grouped by the subsystem or pathway that their identifiers have in BiGG, VMH, KEGG or MetaCyc, so a group may be only a fragment of its pathway.

- choline alfoscerate + H2O → choline + sn-glycerol 3-phosphate(2-) + hydron in the cytosol. Glycerophosphodiester phosphodiesterase (Glycerophosphocholine) (EC 3.1.4.2, 3.1.4.46), encoded by OOMANIEK_00204.
- CDP-1,2-dioctadecanoylglycerol + sn-glycerol 3-phosphate(2-) → Phosphatidylglycerophosphate (dioctadecanoyl, n-C18:0) + cytidine 5'-monophosphate(2-) + hydron in the cytosol. Phosphatidylglycerol synthase (n-C18:0), encoded by OOMANIEK_03771.
- Phosphatidylglycerophosphate (dioctadecanoyl, n-C18:0) + H2O → Phosphatidylglycerol (dioctadecanoyl, n-C18:0) + phosphate in the cytosol. Phosphatidylglycerol phosphate phosphatase (n-C18:0), encoded by OOMANIEK_01782 or OOMANIEK_02979.
- 2-Acyl-sn-glycero-3-phosphoglycerol (n-C18:0) + Phosphatidylglycerol (dioctadecanoyl, n-C18:0) → Acyl phosphatidylglycerol (n-C18:0) + sn-glycero-3-phosphoglycerol(1-) in the cytosol. Lysophospholipase L2 (acyltransferase, 2-acyl-glycerophosphoglycerol, n-C18:0), encoded by OOMANIEK_00444.
- sn-glycero-3-phosphoglycerol(1-) + H2O → sn-glycerol 3-phosphate(2-) + glycerol + hydron in the cytosol. Glycerophosphodiester phosphodiesterase (Glycerophosphoglycerol) (EC 3.1.4.46), encoded by OOMANIEK_00204.
- Cis-tetradec-7-enoyl-[acyl-carrier protein] (n-C14:1) + sn-glycerol 3-phosphate(2-) → 1-tetradec-7-enoyl-sn-glycerol 3-phosphate + Acyl carrier protein in the cytosol. Glycerol-3-phosphate acyltransferase (C14:1), encoded by OOMANIEK_02644 and OOMANIEK_00851.
- 1-tetradec-7-enoyl-sn-glycerol 3-phosphate + Cis-tetradec-7-enoyl-[acyl-carrier protein] (n-C14:1) → Acyl carrier protein + 1,2-ditetradec-7-enoyl-sn-glycerol 3-phosphate in the cytosol. 1-tetradec-7-enoyl-sn-glycerol 3-phosphate O-acyltransferase (n-C14:1), encoded by OOMANIEK_05089.
- 1,2-ditetradec-7-enoyl-sn-glycerol 3-phosphate + CTP(4-) + hydron → CDP-1,2-ditetradec-7-enoylglycerol + diphosphate(3-) in the cytosol. CDP-diacylglycerol synthetase (n-C14:1), encoded by OOMANIEK_01490.
- CDP-1,2-ditetradec-7-enoylglycerol + H2O → 1,2-ditetradec-7-enoyl-sn-glycerol 3-phosphate + cytidine 5'-monophosphate(2-) + 2 hydron in the cytosol. CDP-Diacylglycerol pyrophostatase (n-C14:1), encoded by OOMANIEK_00341.
- 1,2-ditetradec-7-enoyl-sn-glycerol 3-phosphate + H2O → 1,2-di-(7Z-tetradecenoyl)-sn-glycerol + phosphate in the cytosol. Phosphatidate phosphatase (n-C14:1), encoded by OOMANIEK_02979.
- 1,2-di-(7Z-tetradecenoyl)-sn-glycerol + ATP(4-) → 1,2-ditetradec-7-enoyl-sn-glycerol 3-phosphate + ADP(3-) + hydron in the cytosol. Diacylglycerol kinase (n-C14:1), encoded by OOMANIEK_00852.
- CTP(4-) + hydron + 1,2-dihexadecanoyl-sn-glycerol-3-phosphate(2-) → CDP-dipalmitoyl-sn-glycerol(2-) + diphosphate(3-) in the cytosol. CDP-diacylglycerol synthetase (n-C16:0) (EC 2.7.7.41), encoded by OOMANIEK_01490.
- CDP-dipalmitoyl-sn-glycerol(2-) + H2O → cytidine 5'-monophosphate(2-) + 2 hydron + 1,2-dihexadecanoyl-sn-glycerol-3-phosphate(2-) in the cytosol. CDP-Diacylglycerol pyrophostatase (n-C16:0) (EC 3.6.1.26), encoded by OOMANIEK_00341.
- 1,2-dihexadec-9-enoyl-sn-glycerol 3-phosphate + CTP(4-) + hydron → CDP-1,2-dihexadec-9-enoylglycerol + diphosphate(3-) in the cytosol. CDP-diacylglycerol synthetase (n-C16:1), encoded by OOMANIEK_01490.
- CDP-1,2-dihexadec-9-enoylglycerol + H2O → 1,2-dihexadec-9-enoyl-sn-glycerol 3-phosphate + cytidine 5'-monophosphate(2-) + 2 hydron in the cytosol. CDP-Diacylglycerol pyrophostatase (n-C16:1), encoded by OOMANIEK_00341.
- 1,2-dihexadec-9-enoyl-sn-glycerol 3-phosphate + H2O → 1,2-di-palmitoleoyl-2-sn-glycerol + phosphate in the cytosol. Phosphatidate phosphatase (n-C16:1), encoded by OOMANIEK_02979.
- 1,2-di-palmitoleoyl-2-sn-glycerol + ATP(4-) → 1,2-dihexadec-9-enoyl-sn-glycerol 3-phosphate + ADP(3-) + hydron in the cytosol. Diacylglycerol kinase (n-C16:1), encoded by OOMANIEK_00852.
- 1,2-dioctadec-11-enoyl-sn-glycerol 3-phosphate + CTP(4-) + hydron → CDP-1,2-dioctadec-11-enoylglycerol + diphosphate(3-) in the cytosol. CDP-diacylglycerol synthetase (n-C18:1), encoded by OOMANIEK_01490.
- CDP-1,2-dioctadec-11-enoylglycerol + H2O → 1,2-dioctadec-11-enoyl-sn-glycerol 3-phosphate + cytidine 5'-monophosphate(2-) + 2 hydron in the cytosol. CDP-Diacylglycerol pyrophostatase (n-C18:1), encoded by OOMANIEK_00341.
- 1,2-dioctadec-11-enoyl-sn-glycerol 3-phosphate + H2O → 1,2-di-[(11Z)-octadecenoyl]glycerol + phosphate in the cytosol. Phosphatidate phosphatase (n-C18:1), encoded by OOMANIEK_02979.
- 1,2-di-[(11Z)-octadecenoyl]glycerol + ATP(4-) → 1,2-dioctadec-11-enoyl-sn-glycerol 3-phosphate + ADP(3-) + hydron in the cytosol. Diacylglycerol kinase (n-C18:1), encoded by OOMANIEK_00852.
- CTP(4-) + hydron + 1,2-dimyrsitoylphosphatidate(2-) → CDP-1,2-ditetradecanoylglycerol + diphosphate(3-) in the cytosol. CDP-diacylglycerol synthetase (n-C14:0), encoded by OOMANIEK_01490.
- CDP-1,2-ditetradecanoylglycerol + L-serine → Phosphatidylserine (ditetradecanoyl, n-C14:0) + cytidine 5'-monophosphate(2-) + hydron in the cytosol. Phosphatidylserine syntase (n-C14:0), encoded by OOMANIEK_04632.
- Phosphatidylserine (ditetradecanoyl, n-C14:0) + hydron → Phosphatidylethanolamine (ditetradecanoyl, n-C14:0) + CO2 in the cytosol. Phosphatidylserine decarboxylase (n-C14:0), encoded by OOMANIEK_01033.
- 1,2-dioctadecanoyl-sn-glycerol 3-phosphate + CTP(4-) + hydron → CDP-1,2-dioctadecanoylglycerol + diphosphate(3-) in the cytosol. CDP-diacylglycerol synthetase (n-C18:0), encoded by OOMANIEK_01490.
- CDP-1,2-dioctadecanoylglycerol + L-serine → Phosphatidylserine (dioctadecanoyl, n-C18:0) + cytidine 5'-monophosphate(2-) + hydron in the cytosol. Phosphatidylserine syntase (n-C18:0), encoded by OOMANIEK_04632.
- Phosphatidylserine (dioctadecanoyl, n-C18:0) + hydron → CO2 + 1,2-distearoylphosphatidylethanolamine zwitterion in the cytosol. Phosphatidylserine decarboxylase (n-C18:0), encoded by OOMANIEK_01033.
- hydroxyacetone + hydron + NADH(2-) → (R)-propane-1,2-diol + NAD(1-) in the cytosol. aldose reductase (acetol), encoded by OOMANIEK_00741.
- Phosphatidylserine (dihexadecanoyl, n-C16:0) + hydron → CO2 + 1,2-dihexadecanoyl-sn-glycero-3-phosphoethanolamine zwitterion in the cytosol. Phosphatidylserine decarboxylase (n-C16:0), encoded by OOMANIEK_01033.
- Phosphatidylserine (dihexadec-9-enoyl, n-C16:1) + hydron → Phosphatidylethanolamine (dihexadec-9enoyl, n-C16:1) + CO2 in the cytosol. Phosphatidylserine decarboxylase (n-C16:1), encoded by OOMANIEK_01033.
- Phosphatidylethanolamine (dihexadec-9enoyl, n-C16:1) + 2 (S)-S-adenosyl-L-methionine → Cyclopropane phosphatidylethanolamine (dihexadec-9,10-cyclo-anoyl, n-C16:0 cyclo) + 2 S-adenosyl-L-homocysteine zwitterion + 2 hydron in the cytosol. Cyclopropane fatty acid synthase (Phosphatidylethanolamine, n-C16:0), encoded by OOMANIEK_03440.
- Phosphatidylserine (ditetradec-7-enoyl, n-C14:1) + hydron → Phosphatidylethanolamine (ditetradec-7-enoyl, n-C14:1) + CO2 in the cytosol. Phosphatidylserine decarboxylase (n-C14:1), encoded by OOMANIEK_01033.
- Phosphatidylserine (didodecanoyl, n-C12:0) + hydron → Phosphatidylethanolamine (didodecanoyl, n-C12:0) + CO2 in the cytosol. Phosphatidylserine decarboxylase (n-C12:0), encoded by OOMANIEK_01033.
- 1,2-didodecanoyl-sn-glycerol 3-phosphate + CTP(4-) + hydron → CDP-1,2-didodecanoylglycerol + diphosphate(3-) in the cytosol. CDP-diacylglycerol synthetase (n-C12:0), encoded by OOMANIEK_03261.
- CDP-1,2-didodecanoylglycerol + sn-glycerol 3-phosphate(2-) → Phosphatidylglycerophosphate (didodecanoyl, n-C12:0) + cytidine 5'-monophosphate(2-) + hydron in the cytosol. Phosphatidylglycerol synthase (n-C12:0), encoded by OOMANIEK_03771.
- Phosphatidylglycerophosphate (didodecanoyl, n-C12:0) + H2O → Phosphatidylglycerol (didodecanoyl, n-C12:0) + phosphate in the cytosol. Phosphatidylglycerol phosphate phosphatase (n-C14:0), encoded by OOMANIEK_01782 or OOMANIEK_02979.
- 2-Acyl-sn-glycero-3-phosphoglycerol (n-C12:0) + Phosphatidylglycerol (didodecanoyl, n-C12:0) → Acyl phosphatidylglycerol (n-C12:0) + sn-glycero-3-phosphoglycerol(1-) in the cytosol. Lysophospholipase L2 (acyltransferase, 2-acyl-glycerophosphoglycerol, n-C12:0), encoded by OOMANIEK_00444.
- 2-Acyl-sn-glycero-3-phosphoethanolamine (n-C12:0) + Phosphatidylglycerol (didodecanoyl, n-C12:0) → Acyl phosphatidylglycerol (n-C12:0) + glycerophosphatidylethanolamine in the cytosol. Lysophospholipase L2 (acyltransferase, 2-acyl-glycerophosphoethanolamine, n-C12:0), encoded by OOMANIEK_00444.
- glycerophosphatidylethanolamine + H2O → ethanolaminium(1+) + sn-glycerol 3-phosphate(2-) + hydron in the cytosol. Glycerophosphodiester phosphodiesterase (Glycerophosphoethanolamine) (EC 3.1.4.2, 3.1.4.46), encoded by OOMANIEK_00204.
- Cis-octadec-11-enoyl-[acyl-carrier protein] (n-C18:1) + sn-glycerol 3-phosphate(2-) → 1-octadec-11-enoyl-sn-glycerol 3-phosphate + Acyl carrier protein in the cytosol. Glycerol-3-phosphate acyltransferase (C18:1), encoded by OOMANIEK_02644 and OOMANIEK_00851.
- 1-octadec-11-enoyl-sn-glycerol 3-phosphate + Cis-octadec-11-enoyl-[acyl-carrier protein] (n-C18:1) → Acyl carrier protein + 1,2-dioctadec-11-enoyl-sn-glycerol 3-phosphate in the cytosol. 1-octadec-7-enoyl-sn-glycerol 3-phosphate O-acyltransferase (n-C18:1), encoded by OOMANIEK_05089.
- CDP-1,2-ditetradec-7-enoylglycerol + sn-glycerol 3-phosphate(2-) → Phosphatidylglycerophosphate (ditetradec-7-enoyl, n-C14:1) + cytidine 5'-monophosphate(2-) + hydron in the cytosol. Phosphatidylglycerol synthase (n-C14:1), encoded by OOMANIEK_03771.
- Phosphatidylglycerophosphate (ditetradec-7-enoyl, n-C14:1) + H2O → Phosphatidylglycerol (ditetradec-7-enoyl, n-C14:1) + phosphate in the cytosol. Phosphatidylglycerol phosphate phosphatase (n-C14:1), encoded by OOMANIEK_01782 or OOMANIEK_02979.
- 2-Acyl-sn-glycero-3-phosphoglycerol (n-C14:1) + Phosphatidylglycerol (ditetradec-7-enoyl, n-C14:1) → Acyl phosphatidylglycerol (n-C14:1) + sn-glycero-3-phosphoglycerol(1-) in the cytosol. Lysophospholipase L2 (acyltransferase, 2-acyl-glycerophosphoglycerol, n-C14:1), encoded by OOMANIEK_00444.
- 2-Acyl-sn-glycero-3-phosphoethanolamine (n-C14:1) + Phosphatidylglycerol (ditetradec-7-enoyl, n-C14:1) → Acyl phosphatidylglycerol (n-C14:1) + glycerophosphatidylethanolamine in the cytosol. Lysophospholipase L2 (acyltransferase, 2-acyl-glycerophosphoethanolamine, n-C14:1), encoded by OOMANIEK_00444.
- Phosphatidylserine (dioctadec-11-enoyl, n-C18:1) + hydron → Phosphatidylethanolamine (dioctadec-11-enoyl, n-C18:1) + CO2 in the cytosol. Phosphatidylserine decarboxylase (n-C18:1), encoded by OOMANIEK_01033.
- Phosphatidylethanolamine (dioctadec-11-enoyl, n-C18:1) + 2 (S)-S-adenosyl-L-methionine → Cyclopropane phosphatidylethanolamine (dioctadec-11,12-cyclo-anoyl, n-C18:0 cyclo) + 2 S-adenosyl-L-homocysteine zwitterion + 2 hydron in the cytosol. Cyclopropane fatty acid synthase (Phosphatidylethanolamine, n-C18:0), encoded by OOMANIEK_03440.
- Myristoyl-ACP (n-C14:0ACP) + hydron + phosphate → Acyl carrier protein + Tetradecanoyl-phosphate (n-C14:0) in the cytosol. Acyl-(acyl carrier protein):phosphate acyltransferase (C14:0), encoded by OOMANIEK_02644 and OOMANIEK_02640.
- Tetradecanoyl-phosphate (n-C14:0) + sn-glycerol 3-phosphate(2-) → 1-tetradecanoyl-sn-glycerol 3-phosphate + hydron + phosphate in the cytosol. Acyl-phosphate:glycerol-3-phosphate acyltransferase (C14:0), encoded by OOMANIEK_05127.
- 1-tetradecanoyl-sn-glycerol 3-phosphate + Myristoyl-ACP (n-C14:0ACP) → Acyl carrier protein + 1,2-dimyrsitoylphosphatidate(2-) in the cytosol. 1-tetradecanoyl-sn-glycerol 3-phosphate O-acyltransferase (n-C14:0), encoded by OOMANIEK_05089.
- H2O + 1,2-dimyrsitoylphosphatidate(2-) → 1,2 ditetradecanoylglycerol + phosphate in the cytosol. Phosphatidate phosphatase (n-C14:0), encoded by OOMANIEK_02979.
- 1,2 ditetradecanoylglycerol + ATP(4-) → ADP(3-) + hydron + 1,2-dimyrsitoylphosphatidate(2-) in the cytosol. diacylglycerol kinase (n-C14:0), encoded by OOMANIEK_00852.
- Cis-tetradec-7-enoyl-[acyl-carrier protein] (n-C14:1) + hydron + phosphate → Acyl carrier protein + Tetradecanoyl-phosphate (n-C14:1) in the cytosol. Acyl-(acyl carrier protein):phosphate acyltransferase (C14:1), encoded by OOMANIEK_02644 and OOMANIEK_02640.
- Tetradecanoyl-phosphate (n-C14:1) + sn-glycerol 3-phosphate(2-) → 1-tetradec-7-enoyl-sn-glycerol 3-phosphate + hydron + phosphate in the cytosol. Acyl-phosphate:glycerol-3-phosphate acyltransferase (C14:1), encoded by OOMANIEK_05127.
- Cis-hexadec-9-enoyl-[acyl-carrier protein] (n-C16:1) + hydron + phosphate → Acyl carrier protein + Hexadecanoyl-phosphate (n-C16:1) in the cytosol. Acyl-(acyl carrier protein):phosphate acyltransferase (C16:1), encoded by OOMANIEK_02644 and OOMANIEK_02640.
- Hexadecanoyl-phosphate (n-C16:1) + sn-glycerol 3-phosphate(2-) → 1-hexadec-9-enoyl-sn-glycerol 3-phosphate + hydron + phosphate in the cytosol. Acyl-phosphate:glycerol-3-phosphate acyltransferase (C16:1), encoded by OOMANIEK_05127.
- 1-hexadec-9-enoyl-sn-glycerol 3-phosphate + Cis-hexadec-9-enoyl-[acyl-carrier protein] (n-C16:1) → Acyl carrier protein + 1,2-dihexadec-9-enoyl-sn-glycerol 3-phosphate in the cytosol. 1-hexadec-7-enoyl-sn-glycerol 3-phosphate O-acyltransferase (n-C16:1), encoded by OOMANIEK_05089.
- Octadecanoyl-ACP (n-C18:0ACP) + hydron + phosphate → Acyl carrier protein + Octadecanoyl-phosphate (n-C18:0) in the cytosol. Acyl-(acyl carrier protein):phosphate acyltransferase (C18:0), encoded by OOMANIEK_02644 and OOMANIEK_02640.
- Octadecanoyl-phosphate (n-C18:0) + sn-glycerol 3-phosphate(2-) → 1-stearoyl-sn-glycero-3-phosphate(2-) + hydron + phosphate in the cytosol. Acyl-phosphate:glycerol-3-phosphate acyltransferase (C18:0), encoded by OOMANIEK_05127.
- 1-stearoyl-sn-glycero-3-phosphate(2-) + Octadecanoyl-ACP (n-C18:0ACP) → Acyl carrier protein + 1,2-dioctadecanoyl-sn-glycerol 3-phosphate in the cytosol. 1-octadecanoyl-sn-glycerol 3-phosphate O-acyltransferase (n-C18:0), encoded by OOMANIEK_05089.
- 1,2-dioctadecanoyl-sn-glycerol 3-phosphate + H2O → 1,2-dioctadecanoyl-sn-glycerol + phosphate in the cytosol. Phosphatidate phosphatase (n-C18:0), encoded by OOMANIEK_02979.
- 1,2-dioctadecanoyl-sn-glycerol + ATP(4-) → 1,2-dioctadecanoyl-sn-glycerol 3-phosphate + ADP(3-) + hydron in the cytosol. Diacylglycerol kinase (n-C18:0), encoded by OOMANIEK_00852.
- Dodecanoyl-ACP (n-C12:0ACP) + hydron + phosphate → Acyl carrier protein + Dodecanoly-phosphate (n-C12:0) in the cytosol. Acyl-(acyl carrier protein):phosphate acyltransferase (C12:0), encoded by OOMANIEK_02644 and OOMANIEK_02640.
- Dodecanoly-phosphate (n-C12:0) + sn-glycerol 3-phosphate(2-) → 1-lauroyl-sn-glycerol 3-phosphate(2-) + hydron + phosphate in the cytosol. Acyl-phosphate:glycerol-3-phosphate acyltransferase (C12:0), encoded by OOMANIEK_05127.
- 1-lauroyl-sn-glycerol 3-phosphate(2-) + Dodecanoyl-ACP (n-C12:0ACP) → Acyl carrier protein + 1,2-didodecanoyl-sn-glycerol 3-phosphate in the cytosol. 1-tetradecanoyl-sn-glycerol 3-phosphate O-acyltransferase (n-C12:0), encoded by OOMANIEK_05089.
- 1,2-didodecanoyl-sn-glycerol 3-phosphate + H2O → 1,2-dilauroyl-sn-glycerol + phosphate in the cytosol. Phosphatidate phosphatase (n-C12:0), encoded by OOMANIEK_02979.
- 1,2-dilauroyl-sn-glycerol + ATP(4-) → 1,2-didodecanoyl-sn-glycerol 3-phosphate + ADP(3-) + hydron in the cytosol. Diacylglycerol kinase (n-C12:0), encoded by OOMANIEK_05183.
- Palmitoyl-ACP (n-C16:0ACP) + hydron + phosphate → Acyl carrier protein + Hexadecanoyl-phosphate (n-C16:0) in the cytosol. Acyl-(acyl carrier protein):phosphate acyltransferase (C16:0), encoded by OOMANIEK_02644 and OOMANIEK_02640.
- Hexadecanoyl-phosphate (n-C16:0) + H2O → 2 hydron + hexadecanoate + phosphate in the cytosol. Acylphosphatase (C16:0), encoded by OOMANIEK_02466.
- Cis-octadec-11-enoyl-[acyl-carrier protein] (n-C18:1) + hydron + phosphate → Acyl carrier protein + Octadecanoyl-phosphate (n-C18:1) in the cytosol. Acyl-(acyl carrier protein):phosphate acyltransferase (C18:1), encoded by OOMANIEK_02644 and OOMANIEK_02640.
- Octadecanoyl-phosphate (n-C18:1) + sn-glycerol 3-phosphate(2-) → 1-octadec-11-enoyl-sn-glycerol 3-phosphate + hydron + phosphate in the cytosol. Acyl-phosphate:glycerol-3-phosphate acyltransferase (C18:1), encoded by OOMANIEK_05127.
- Octadecanoyl-phosphate (n-C18:1) + H2O → 2 hydron + oleate + phosphate in the cytosol. Acylphosphatase (C18:1), encoded by OOMANIEK_02466.
- 2-Acyl-sn-glycero-3-phosphoglycerol (n-C18:1) + ATP(4-) + oleate → Phosphatidylglycerol (dioctadec-11-enoyl, n-C18:1) + adenosine 5'-monophosphate(2-) + diphosphate(3-) in the cytosol. 2-acyl-glycerophospho-glycerol acyltransferase (n-C18:1), encoded by OOMANIEK_04880.
- 2-Acyl-sn-glycero-3-phosphoglycerol (n-C18:1) + Phosphatidylglycerol (dioctadec-11-enoyl, n-C18:1) → Acyl phosphatidylglycerol (n-C18:1) + sn-glycero-3-phosphoglycerol(1-) in the cytosol. Lysophospholipase L2 (acyltransferase, 2-acyl-glycerophosphoglycerol, n-C18:1), encoded by OOMANIEK_00444.
- 2-Acyl-sn-glycero-3-phosphoethanolamine (n-C18:1) + Phosphatidylglycerol (dioctadec-11-enoyl, n-C18:1) → Acyl phosphatidylglycerol (n-C18:1) + glycerophosphatidylethanolamine in the cytosol. Lysophospholipase L2 (acyltransferase, 2-acyl-glycerophosphoethanolamine, n-C18:1), encoded by OOMANIEK_00444.
- Phosphatidylglycerol (dioctadec-11-enoyl, n-C18:1) + 2 (S)-S-adenosyl-L-methionine → Cyclopropane phosphatidylglycerol (dioctadec-11,12-cyclo-anoyl, n-C18:0 cyclo) + 2 S-adenosyl-L-homocysteine zwitterion + 2 hydron in the cytosol. Cyclopropane fatty acid synthase (Phosphatidylglycerol, n-C18:0), encoded by OOMANIEK_03440.
- 2-Acyl-sn-glycero-3-phosphoethanolamine (n-C18:1) + ATP(4-) + oleate → Phosphatidylethanolamine (dioctadec-11-enoyl, n-C18:1) + adenosine 5'-monophosphate(2-) + diphosphate(3-) in the cytosol. 2-acyl-glycerophospho-ethanolamine acyltransferase (n-C18:1), encoded by OOMANIEK_04880.
- 2-hexadecanoyl-sn-glycero-3-phosphoethanolamine zwitterion + ATP(4-) + hexadecanoate → adenosine 5'-monophosphate(2-) + 1,2-dihexadecanoyl-sn-glycero-3-phosphoethanolamine zwitterion + diphosphate(3-) in the cytosol. 2-acyl-glycerophospho-ethanolamine acyltransferase (n-C16:0) (EC 2.3.1.40), encoded by OOMANIEK_04880.
- 2-Acyl-sn-glycero-3-phosphoglycerol (n-C16:0) + ATP(4-) + hexadecanoate → Phosphatidylglycerol (dihexadecanoyl, n-C16:0) + adenosine 5'-monophosphate(2-) + diphosphate(3-) in the cytosol. 2-acyl-glycerophospho-glycerol acyltransferase (n-C16:0), encoded by OOMANIEK_04880.
- 2-Acyl-sn-glycero-3-phosphoglycerol (n-C16:0) + Phosphatidylglycerol (dihexadecanoyl, n-C16:0) → Acyl phosphatidylglycerol (n-C16:0) + sn-glycero-3-phosphoglycerol(1-) in the cytosol. Lysophospholipase L2 (acyltransferase, 2-acyl-glycerophosphoglycerol, n-C16:0), encoded by OOMANIEK_00444.
- 2-hexadecanoyl-sn-glycero-3-phosphoethanolamine zwitterion + Phosphatidylglycerol (dihexadecanoyl, n-C16:0) → Acyl phosphatidylglycerol (n-C16:0) + glycerophosphatidylethanolamine in the cytosol. Lysophospholipase L2 (acyltransferase, 2-acyl-glycerophosphoethanolamine, n-C16:0), encoded by OOMANIEK_00444.
- Hexadecanoyl-phosphate (n-C16:0) + sn-glycerol 3-phosphate(2-) → 1-palmitoyl-sn-glycerol 3-phosphate(2-) + hydron + phosphate in the cytosol. Acyl-phosphate:glycerol-3-phosphate acyltransferase (C16:0), encoded by OOMANIEK_05127.
- 1-palmitoyl-sn-glycerol 3-phosphate(2-) + Palmitoyl-ACP (n-C16:0ACP) → Acyl carrier protein + 1,2-dihexadecanoyl-sn-glycerol-3-phosphate(2-) in the cytosol. 1-hexadecanoyl-sn-glycerol 3-phosphate O-acyltransferase (n-C16:0), encoded by OOMANIEK_05089.
- H2O + 1,2-dihexadecanoyl-sn-glycerol-3-phosphate(2-) → 1,2-dipalmitoyl-sn-glycerol + phosphate in the cytosol. Phosphatidate phosphatase (n-C16:0) (EC 3.1.3.4), encoded by OOMANIEK_02979.
- 1,2-dipalmitoyl-sn-glycerol + ATP(4-) → ADP(3-) + hydron + 1,2-dihexadecanoyl-sn-glycerol-3-phosphate(2-) in the cytosol. diacylglycerol kinase (n-C16:0) (EC 2.7.1.107), encoded by OOMANIEK_00852.
- Dodecanoly-phosphate (n-C12:0) + H2O → dodecanoate + 2 hydron + phosphate in the cytosol. Acylphosphatase (C12:0), encoded by OOMANIEK_02466.
- 2-Acyl-sn-glycero-3-phosphoethanolamine (n-C12:0) + ATP(4-) + dodecanoate → Phosphatidylethanolamine (didodecanoyl, n-C12:0) + adenosine 5'-monophosphate(2-) + diphosphate(3-) in the cytosol. 2-acyl-glycerophospho-ethanolamine acyltransferase (n-C12:0), encoded by OOMANIEK_04880.
- 2-Acyl-sn-glycero-3-phosphoglycerol (n-C12:0) + ATP(4-) + dodecanoate → Phosphatidylglycerol (didodecanoyl, n-C12:0) + adenosine 5'-monophosphate(2-) + diphosphate(3-) in the cytosol. 2-acyl-glycerophospho-glycerol acyltransferase (n-C12:0), encoded by OOMANIEK_04880.
- Octadecanoyl-phosphate (n-C18:0) + H2O → 2 hydron + octadecanoate + phosphate in the cytosol. Acylphosphatase (C18:0), encoded by OOMANIEK_02466.
- 2-Acyl-sn-glycero-3-phosphoglycerol (n-C18:0) + ATP(4-) + octadecanoate → Phosphatidylglycerol (dioctadecanoyl, n-C18:0) + adenosine 5'-monophosphate(2-) + diphosphate(3-) in the cytosol. 2-acyl-glycerophospho-glycerol acyltransferase (n-C18:0), encoded by OOMANIEK_04880.
- 2-octadecanoyl-sn-glycero-3-phosphoethanolamine + Phosphatidylglycerol (dioctadecanoyl, n-C18:0) → Acyl phosphatidylglycerol (n-C18:0) + glycerophosphatidylethanolamine in the cytosol. Lysophospholipase L2 (acyltransferase, 2-acyl-glycerophosphoethanolamine, n-C18:0), encoded by OOMANIEK_00444.
- 2-octadecanoyl-sn-glycero-3-phosphoethanolamine + ATP(4-) + octadecanoate → adenosine 5'-monophosphate(2-) + 1,2-distearoylphosphatidylethanolamine zwitterion + diphosphate(3-) in the cytosol. 2-acyl-glycerophospho-ethanolamine acyltransferase (n-C18:0) (EC 2.3.1.40), encoded by OOMANIEK_04880.
- Hexadecanoyl-phosphate (n-C16:1) + H2O → 2 hydron + palmitoleate + phosphate in the cytosol. Acylphosphatase (C16:1), encoded by OOMANIEK_02466.
- 2-Acyl-sn-glycero-3-phosphoethanolamine (n-C16:1) + ATP(4-) + palmitoleate → Phosphatidylethanolamine (dihexadec-9enoyl, n-C16:1) + adenosine 5'-monophosphate(2-) + diphosphate(3-) in the cytosol. 2-acyl-glycerophospho-ethanolamine acyltransferase (n-C16:1), encoded by OOMANIEK_04880.
- 2-Acyl-sn-glycero-3-phosphoglycerol (n-C16:1) + ATP(4-) + palmitoleate → Phosphatidylglycerol (dihexadec-9-enoyl, n-C16:1) + adenosine 5'-monophosphate(2-) + diphosphate(3-) in the cytosol. 2-acyl-glycerophospho-glycerol acyltransferase (n-C16:1), encoded by OOMANIEK_04880.
- 2-Acyl-sn-glycero-3-phosphoglycerol (n-C16:1) + Phosphatidylglycerol (dihexadec-9-enoyl, n-C16:1) → Acyl phosphatidylglycerol (n-C16:1) + sn-glycero-3-phosphoglycerol(1-) in the cytosol. Lysophospholipase L2 (acyltransferase, 2-acyl-glycerophosphoglycerol, n-C16:1), encoded by OOMANIEK_00444.
- Phosphatidylglycerol (dihexadec-9-enoyl, n-C16:1) + 2 (S)-S-adenosyl-L-methionine → Cyclopropane phosphatidylglycerol (dihexadec-9,10-cyclo-anoyl, n-C16:0 cyclo) + 2 S-adenosyl-L-homocysteine zwitterion + 2 hydron in the cytosol. Cyclopropane fatty acid synthase (Phosphatidylglycerol, n-C16:0), encoded by OOMANIEK_03440.
- 2-Acyl-sn-glycero-3-phosphoethanolamine (n-C16:1) + Phosphatidylglycerol (dihexadec-9-enoyl, n-C16:1) → Acyl phosphatidylglycerol (n-C16:1) + glycerophosphatidylethanolamine in the cytosol. Lysophospholipase L2 (acyltransferase, 2-acyl-glycerophosphoethanolamine, n-C16:1), encoded by OOMANIEK_00444.
- Tetradecanoyl-phosphate (n-C14:1) + H2O → 2 hydron + phosphate + myristoleate in the cytosol. Acylphosphatase (C14:1), encoded by OOMANIEK_02466.
- 2-Acyl-sn-glycero-3-phosphoethanolamine (n-C14:1) + ATP(4-) + myristoleate → Phosphatidylethanolamine (ditetradec-7-enoyl, n-C14:1) + adenosine 5'-monophosphate(2-) + diphosphate(3-) in the cytosol. 2-acyl-glycerophospho-ethanolamine acyltransferase (n-C14:1), encoded by OOMANIEK_04880.
- 2-Acyl-sn-glycero-3-phosphoglycerol (n-C14:1) + ATP(4-) + myristoleate → Phosphatidylglycerol (ditetradec-7-enoyl, n-C14:1) + adenosine 5'-monophosphate(2-) + diphosphate(3-) in the cytosol. 2-acyl-glycerophospho-glycerol acyltransferase (n-C14:1), encoded by OOMANIEK_04880.
- Tetradecanoyl-phosphate (n-C14:0) + H2O → 2 hydron + phosphate + tetradecanoate in the cytosol. Acylphosphatase (C14:0), encoded by OOMANIEK_02466.
- PE(0:0/14:0) + ATP(4-) + tetradecanoate → Phosphatidylethanolamine (ditetradecanoyl, n-C14:0) + adenosine 5'-monophosphate(2-) + diphosphate(3-) in the cytosol. 2-acyl-glycerophospho-ethanolamine acyltransferase (n-C14:0), encoded by OOMANIEK_04880.
- 2-Acyl-sn-glycero-3-phosphoglycerol (n-C14:0) + ATP(4-) + tetradecanoate → Phosphatidylglycerol (ditetradecanoyl, n-C14:0) + adenosine 5'-monophosphate(2-) + diphosphate(3-) in the cytosol. 2-acyl-glycerophospho-glycerol acyltransferase (n-C14:0), encoded by OOMANIEK_04880.
- 2-Acyl-sn-glycero-3-phosphoglycerol (n-C14:0) + Phosphatidylglycerol (ditetradecanoyl, n-C14:0) → Acyl phosphatidylglycerol (n-C14:0) + sn-glycero-3-phosphoglycerol(1-) in the cytosol. Lysophospholipase L2 (acyltransferase, 2-acyl-glycerophosphoglycerol, n-C14:0), encoded by OOMANIEK_00444.
- PE(0:0/14:0) + Phosphatidylglycerol (ditetradecanoyl, n-C14:0) → Acyl phosphatidylglycerol (n-C14:0) + glycerophosphatidylethanolamine in the cytosol. Lysophospholipase L2 (acyltransferase, 2-acyl-glycerophosphoethanolamine, n-C14:0), encoded by OOMANIEK_00444.
- Myristoyl-ACP (n-C14:0ACP) + sn-glycerol 3-phosphate(2-) → 1-tetradecanoyl-sn-glycerol 3-phosphate + Acyl carrier protein in the cytosol. Glycerol-3-phosphate acyltransferase (C14:0), encoded by OOMANIEK_02644 and OOMANIEK_00851.
- Palmitoyl-ACP (n-C16:0ACP) + sn-glycerol 3-phosphate(2-) → 1-palmitoyl-sn-glycerol 3-phosphate(2-) + Acyl carrier protein in the cytosol. Glycerol-3-phosphate acyltransferase (C16:0), encoded by OOMANIEK_02644 and OOMANIEK_00851.
- Cis-hexadec-9-enoyl-[acyl-carrier protein] (n-C16:1) + sn-glycerol 3-phosphate(2-) → 1-hexadec-9-enoyl-sn-glycerol 3-phosphate + Acyl carrier protein in the cytosol. Glycerol-3-phosphate acyltransferase (C16:1), encoded by OOMANIEK_02644 and OOMANIEK_00851.
- CDP-dipalmitoyl-sn-glycerol(2-) + sn-glycerol 3-phosphate(2-) → Phosphatidylglycerophosphate (dihexadecanoyl, n-C16:0) + cytidine 5'-monophosphate(2-) + hydron in the cytosol. Phosphatidylglycerol synthase (n-C16:0), encoded by OOMANIEK_03771.
- Phosphatidylglycerophosphate (dihexadecanoyl, n-C16:0) + H2O → Phosphatidylglycerol (dihexadecanoyl, n-C16:0) + phosphate in the cytosol. Phosphatidylglycerol phosphate phosphatase (n-C16:0), encoded by OOMANIEK_01782 or OOMANIEK_02979.
- CDP-1,2-dihexadec-9-enoylglycerol + sn-glycerol 3-phosphate(2-) → Phosphatidylglycerophosphate (dihexadec-9-enoyl, n-C16:1) + cytidine 5'-monophosphate(2-) + hydron in the cytosol. Phosphatidylglycerol synthase (n-C16:1), encoded by OOMANIEK_03771.
- Phosphatidylglycerophosphate (dihexadec-9-enoyl, n-C16:1) + H2O → Phosphatidylglycerol (dihexadec-9-enoyl, n-C16:1) + phosphate in the cytosol. Phosphatidylglycerol phosphate phosphatase (n-C16:1), encoded by OOMANIEK_01782 or OOMANIEK_02979.
- CDP-1,2-ditetradecanoylglycerol + sn-glycerol 3-phosphate(2-) → Phosphatidylglycerophosphate (ditetradecanoyl, n-C14:0) + cytidine 5'-monophosphate(2-) + hydron in the cytosol. Phosphatidylglycerol synthase (n-C14:0), encoded by OOMANIEK_03771.
- Phosphatidylglycerophosphate (ditetradecanoyl, n-C14:0) + H2O → Phosphatidylglycerol (ditetradecanoyl, n-C14:0) + phosphate in the cytosol. Phosphatidylglycerol phosphate phosphatase (n-C14:0), encoded by OOMANIEK_01782 or OOMANIEK_02979.
- CDP-1,2-dioctadec-11-enoylglycerol + sn-glycerol 3-phosphate(2-) → Phosphatidylglycerophosphate (dioctadec-11-enoyl, n-C18:1) + cytidine 5'-monophosphate(2-) + hydron in the cytosol. Phosphatidylglycerol synthase (n-C18:1), encoded by OOMANIEK_03771.
- Phosphatidylglycerophosphate (dioctadec-11-enoyl, n-C18:1) + H2O → Phosphatidylglycerol (dioctadec-11-enoyl, n-C18:1) + phosphate in the cytosol. Phosphatidylglycerol phosphate phosphatase (n-C18:1), encoded by OOMANIEK_02979 or OOMANIEK_01782.
- Octadecanoyl-ACP (n-C18:0ACP) + sn-glycerol 3-phosphate(2-) → 1-stearoyl-sn-glycero-3-phosphate(2-) + Acyl carrier protein in the cytosol. Glycerol-3-phosphate acyltransferase (C18:0), encoded by OOMANIEK_02644 and OOMANIEK_00851.
- Dodecanoyl-ACP (n-C12:0ACP) + sn-glycerol 3-phosphate(2-) → 1-lauroyl-sn-glycerol 3-phosphate(2-) + Acyl carrier protein in the cytosol. Glycerol-3-phosphate acyltransferase (C12:0), encoded by OOMANIEK_02644 and OOMANIEK_00851.
- CDP-1,2-didodecanoylglycerol + H2O → 1,2-didodecanoyl-sn-glycerol 3-phosphate + cytidine 5'-monophosphate(2-) + 2 hydron in the cytosol. CDP-Diacylglycerol pyrophostatase (n-C12:0), encoded by OOMANIEK_00341.
- CDP-1,2-didodecanoylglycerol + L-serine → Phosphatidylserine (didodecanoyl, n-C12:0) + cytidine 5'-monophosphate(2-) + hydron in the cytosol. Phosphatidylserine syntase (n-C12:0), encoded by OOMANIEK_04632.

Subsystem: Glycerophospholipid Metabolism